Starch and sucrose metabolism - Streptococcus anginosus C238
KEGG pathway sanc00500
Organism: Streptococcus anginosus C238 (Prokaryotes > Bacteria > Bacilli > Streptococcus)
Projected from a reference pathway through KEGG orthologs, so not all of it need apply to this organism.
Class: Metabolism > Carbohydrate metabolism

Glycogen biosynthesis, glucose-1P => glycogen/starch (module M00854, complete in this genome):
1) D-Glucose 1-phosphate => UDP-glucose. UTP + D-Glucose 1-phosphate <=> Diphosphate + UDP-glucose (R00289, EC 2.7.7.9). Catalysed by UTP--glucose-1-phosphate uridylyltransferase: galU (SANR_1886).
2) UDP-glucose => Amylose. Reaction R00292. No gene is listed for this step.
3) From the substrate of step 1: D-Glucose 1-phosphate => ADP-glucose. ATP + D-Glucose 1-phosphate <=> Diphosphate + ADP-glucose (R00948, EC 2.7.7.27). Catalysed by glucose-1-phosphate adenylyltransferase: glgC (SANR_0636), glgD (SANR_0637).
4) ADP-glucose => Amylose. ADP-glucose + Amylose <=> ADP + Amylose (R02421, EC 2.4.1.21). Catalysed by starch synthase: glgA (SANR_0638).
5) Amylose <=> Starch (R02110, EC 2.4.1.18). Catalysed by 1,4-alpha-glucan branching enzyme: glgB (SANR_0635).

Glycogen degradation, glycogen => glucose-6P (module M00855, complete in this genome):
1) Starch => D-Glucose 1-phosphate. Starch + Orthophosphate <=> Amylose + D-Glucose 1-phosphate (R02111, EC 2.4.1.1). Catalysed by glycogen phosphorylase: glgP (SANR_0639), SANR_2042; 4-alpha-glucanotransferase: malQ (SANR_2043); pullulanase: pulA (SANR_0961), pulA1 (SANR_2049).
2) D-Glucose 1-phosphate <=> D-Glucose 6-phosphate (R08639, EC 5.4.2.2). Catalysed by phosphoglucomutase: pgm (SANR_1220), SANR_0791.

Further reactions:
* D-Glucose => D-Glucose 6-phosphate. ATP + D-Glucose <=> ADP + D-Glucose 6-phosphate (R00299, EC 2.7.1.2). Catalysed by glucokinase: glcK (SANR_1125).
* D-Glucose 6-phosphate <=> D-Fructose 6-phosphate (R00771, EC 5.3.1.9). Catalysed by glucose-6-phosphate isomerase: pgi (SANR_1927).
* alpha,alpha'-Trehalose 6-phosphate => D-Glucose + D-Glucose 6-phosphate. H2O + alpha,alpha'-Trehalose 6-phosphate <=> D-Glucose + D-Glucose 6-phosphate (R00837, EC 3.2.1.93). Catalysed by trehalose-6-phosphate hydrolase: treA (SANR_0474).
* Cellobiose => 6-Phospho-beta-D-glucosyl-(1,4)-D-glucose. Protein N(pi)-phospho-L-histidine + Cellobiose <=> Protein histidine + 6-Phospho-beta-D-glucosyl-(1,4)-D-glucose (R11172, EC 2.7.1.205). Catalysed by cellobiose PTS system EIIA component: celC1 (SANR_0587), SANR_1436, celC (SANR_1667), SANR_1827; cellobiose PTS system EIIB component: SANR_1435, celB (SANR_1668), SANR_1828; cellobiose PTS system EIIC component: celD (SANR_0589), SANR_1138, SANR_1434, SANR_1665, SANR_1830.
* 6-Phospho-beta-D-glucosyl-(1,4)-D-glucose => D-Glucose 6-phosphate + D-Glucose. 6-Phospho-beta-D-glucosyl-(1,4)-D-glucose + H2O <=> D-Glucose + D-Glucose 6-phosphate (R00839, EC 3.2.1.86). Catalysed by 6-phospho-beta-glucosidase: celA (SANR_0583), SANR_1666, SANR_1808, SANR_1822.
* Starch <=> Dextrin + Maltose (R02112, EC 3.2.1.1). Catalysed by alpha-amylase: amy (SANR_1118).
* Maltose => Maltose 6'-phosphate. Protein N(pi)-phospho-L-histidine + Maltose <=> Protein histidine + Maltose 6'-phosphate (R04111, EC 2.7.1.208). Catalysed by maltose/glucose PTS system EIICB component: SANR_1989; maltose PTS system EIICB or EIICBA component: SANR_1593.
* Maltose 6'-phosphate => Maltose. Maltose 6'-phosphate + H2O <=> Maltose + Orthophosphate (R10486, EC 3.1.3.90). Catalysed by maltose 6'-phosphate phosphatase: SANR_1592.
* Maltose => D-Glucose + Amylose. Amylose + n D-Glucose <=> n Maltose (R05196, EC 2.4.1.25). Catalysed by 4-alpha-glucanotransferase: malQ.
* Maltodextrin => Maltose. Maltodextrin + H2O <=> Maltose (R11262, EC 3.2.1.1). Catalysed by alpha-amylase: amy.
* Sucrose => D-Glucose + D-Fructose. Sucrose + H2O <=> D-Fructose + D-Glucose (R00801, EC 3.2.1.26). Catalysed by beta-fructofuranosidase: scrB (SANR_1675).
* D-Fructose => D-Fructose 6-phosphate. ATP + D-Fructose <=> ADP + D-Fructose 6-phosphate (R00760, EC 2.7.1.4). Catalysed by fructokinase: scrK (SANR_1673).
* Sucrose => Sucrose 6-phosphate. Sucrose + Protein N(pi)-phospho-L-histidine <=> Sucrose 6-phosphate + Protein histidine (R00811, EC 2.7.1.211). Catalysed by sucrose PTS system EIIBCA or EIIBC component: SANR_0093, scrA (SANR_1674).
* Sucrose 6-phosphate => D-Fructose + D-Glucose 6-phosphate. Sucrose 6-phosphate + H2O <=> D-Fructose + D-Glucose 6-phosphate (R03921, EC 3.2.1.26). Catalysed by beta-fructofuranosidase: scrB.

Compounds on the reference map, across all species:
UDP-glucose; D-Glucose; D-Fructose 6-phosphate; Sucrose; D-Glucose 6-phosphate; D-Fructose; D-Glucose 1-phosphate; Cellobiose; Maltose; Isomaltose; Starch; Dextran; GDP-glucose; ADP-glucose; CDP-glucose; beta-D-Glucose 1-phosphate; alpha,alpha'-Trehalose 6-phosphate; Amylose; Dextrin; Cellulose; beta-D-Glucoside; 1,3-beta-D-Glucan; Cyclomaltodextrin; alpha,alpha-Trehalose; alpha-D-Glucose 1,6-bisphosphate; Levanbiose; Cellodextrin; Maltodextrin; Sucrose 6'-phosphate; Maltose 6'-phosphate; (2,1-beta-D-Fructosyl)n; 6-Phospho-beta-D-glucosyl-(1,4)-D-glucose; 3-Ketosucrose; Levan; 1-alpha-D-[(1->4)-alpha-D-Glucosyl](n-1)-alpha-D-glucopyranoside; Sucrose 6-phosphate; alpha-Maltose 1-phosphate

Modules complete in this genome:
* Glycogen degradation, glycogen => glucose-6P (M00855)
* Glycogen biosynthesis, glucose-1P => glycogen/starch (M00854)

Related pathways:
* Glycolysis / Gluconeogenesis; Amino sugar and nucleotide sugar metabolism
